S-methyl-5-thio-alpha-D-ribose 1-phosphate degradation II in an organism or community that the file does not name
Subsystem of GCA_900637515.1 (dienerlab/2026_strain_course), a genome-scale metabolic model of an organism or community that the file does not name. It holds 5 reactions and 5 genes.

1. O-acetyl-L-homoserine:methanethiol 3-amino-3-carboxypropyltransferase, EC 2.5.1.49
   MTTL + O-Acetyl-L-homoserine -> H+ + L-Methionine + Acetate  (cytosol)
   Genes: LR134375_1_245 or LR134375_1_248

2. O-acetyl-L-homoserine:hydrogen sulfide S-(3-amino-3-carboxypropyl)transferase, EC 2.5.1.49
   O-Acetyl-L-homoserine + H2S -> Homocysteine + Acetate  (cytosol)
   Genes: LR134375_1_245 or LR134375_1_248

3. 5-Methylthio-5-deoxy-D-ribose-1-phosphate ketol-isomerase, EC 5.3.1.23
   methylthioribose-1-phosphate <-> methylthioribulose-1-phosphate  (cytosol)
   Genes: LR134375_1_960

4. O3-acetyl-L-serine:thiosulfate 2-amino-2-carboxyethyltransferase (reducing, L-cysteine-forming), EC 2.5.1.49
   O-Acetyl-L-serine + H2S2O3 + trdrd -> H+ + Acetate + L-Cysteine + Sulfite + trdox  (cytosol)
   Genes: LR134375_1_133 or LR134375_1_1641 or LR134375_1_245 or LR134375_1_248

5. S-methyl-5-thioribose-1-phosphate isomerase, EC 5.3.1.23
   5-Deoxyribose-1-phosphate <-> 5-deoxy-D-ribulose-1-phosphate-c0  (cytosol)
   Genes: LR134375_1_960

Genes: LR134375_1_245, LR134375_1_248, LR134375_1_960, LR134375_1_133, LR134375_1_1641